RNA degradation - Buchnera aphidicola Bp (Baizongia pistaciae)
KEGG pathway bab03018
Organism: Buchnera aphidicola Bp (Baizongia pistaciae) (Prokaryotes > Bacteria > Enterobacteria > Buchnera)
Genes are placed on KEGG's reference pathway by orthology. The organism may not use every step.
Class: Genetic Information Processing > Folding, sorting and degradation

[Genes]
* rne (bbp_317): ribonuclease G [K08300; EC 3.1.26.12]
* eno (bbp_377): enolase [K01689; EC 4.2.1.11]
* pnp (bbp_336): polyribonucleotide nucleotidyltransferase [K00962; EC 2.7.7.8]
* deaD (bbp_335): ATP-dependent RNA helicase [K05592; EC 5.6.2.7]
* rho (bbp_538): rranscription termination factor rho [K03628]
* pfkA (bbp_284): 6-phosphofructokinase [K00850; EC 2.7.1.11]
* dnaK (bbp_142): chaperone protein DnaK [K04043]
* mopA (bbp_021): chaperonin GroEL protein [K04077; EC 5.6.1.7]
